1249655.3 (emmamglass/PATHGENN): Glutathione metabolism
Organism: Ehrlichia chaffeensis str. Saint Vincent
5 reactions and 5 genes.
The model file names no subsystems; reactions are grouped by the subsystem or pathway that their identifiers have in BiGG, VMH, KEGG or MetaCyc, so a group may be only a fragment of its pathway.
Identifiers like tid:Thein_1728 are KEGG genes, often of other species, which seem to stand in for this genome's matching genes.

- R-S-Cysteinylglycine + H2O <=> Glycine + R-S-Alanine in the cytosol. Cytosol Aminopeptidase (EC 3.4.11.1, 3.4.11.2, 3.4.11.23), encoded by tid:Thein_1728 or ech:ECH_0369.
- Cys-Gly + H2O <=> Glycine + L-Cysteine in the cytosol. L-cysteinylglycine dipeptidase (EC 3.4.11.1, 3.4.11.2, 3.4.11.23), encoded by tid:Thein_1728 or ech:ECH_0369.
- ATP + Glycine + gamma-Glutamylcysteine => ADP + Phosphate + GSH + H+ in the cytosol. Glutathione Synthase (EC 6.3.2.3), encoded by ech:ECH_0336.
- L-Cysteine + ATP + L-Glutamate => gamma-Glutamylcysteine + ADP + Phosphate + H+ in the cytosol. Gamma-Glutamylcysteine Synthetase (EC 6.3.2.2), encoded by ech:ECH_0125.
- NADP + Isocitrate => NADPH + CO2 + 2-Oxoglutarate in the cytosol. Isocitrate Dehydrogenase (Nadp+) (EC 1.1.1.42), encoded by ech:ECH_1114.

Genes: ech:ECH_0125, tid:Thein_1728, ech:ECH_0369, ech:ECH_0336, ech:ECH_1114